AGORA2 Streptococcus mutans N29: Glutathione metabolism
Organism: Streptococcus mutans N29
5 reactions and 7 genes.

1. Alanyl Aminopeptidase (Cys-Gly), EC 3.4.11.1, 3.4.11.2, 3.4.11.23, 3.4.13.-, 3.4.13.18
   L-cysteinylglycine + H2O => L-cysteine + Glycine  (cytosol)
   Genes: (SMU56_RS03350 or WP_002262966.1) or SMU56_RS02740 or SMU56_RS02915

2. Gamma-Glutamylcysteine Synthetase, EC 6.3.2.2
   ATP + L-cysteine + L-glutamate => ADP + gamma-L-Glutamyl-L-cysteine + H+ + phosphate  (cytosol)
   Genes: SMU56_RS07970

3. Glutathione Synthetase, EC 6.3.2.3
   ATP + gamma-L-Glutamyl-L-cysteine + Glycine => ADP + Reduced glutathione + H+ + phosphate  (cytosol)
   Genes: SMU56_RS07970

4. glutathione disulfide reductase, EC 1.8.1.7
   2 Reduced glutathione + NADP+ <=> Oxidized glutathione + H+ + NADPH  (cytosol)
   Genes: SMU56_RS01930

5. trypanothione:hydroperoxide oxidoreductase
   N1,N8-Bis(glutathionyl)spermidine + Hydroperoxide <=> H2O + ROH + Trypanothione disulfide  (cytosol)
   Genes: ahpC [WP_002263620.1]

Genes: SMU56_RS03350, WP_002262966.1, SMU56_RS02740, SMU56_RS02915, SMU56_RS07970, SMU56_RS01930, ahpC